One subsystem of P1_G9 (Mvgnu/glyclact), a genome-scale metabolic model of an organism or community that the file does not name: 4 reactions and 5 genes.
The model file names no subsystems; reactions are grouped by the subsystem or pathway that their identifiers have in BiGG, VMH, KEGG or MetaCyc, so a group may be only a fragment of its pathway.

1. Cytochrome b Cytochrome c electron transfer
   Ferricytochrome c + Ferrocytochrome c C42H53FeN8O6S2 <-> Ferricytochrome b + Ferrocytochrome C  (cytosol)
   Genes: IAELPNJJ_01624

2. Cytochrome b Menaquinone oxidoreductase
   2 Ferricytochrome b [cytosol] + Menaquinol 8 [cytosol] -> 2 Ferrocytochrome c C42H53FeN8O6S2 [cytosol] + 2 H+ [periplasm] + Menaquinone 8 [cytosol]

3. Menaquinone:FAD oxidoreductase
   FADH2 + Menaquinone 8 -> FAD + Menaquinol 8  (cytosol)
   Genes: IAELPNJJ_00074 or IAELPNJJ_03485 or (IAELPNJJ_03485 and IAELPNJJ_03486)

4. Hydrogenase (menaquinone8: 2 protons)
   Hydrogen [cytosol] + 2 H+ [cytosol] + Menaquinone 8 [cytosol] -> 2 H+ [extracellular space] + Menaquinol 8 [cytosol]
   Genes: IAELPNJJ_04021

Genes: IAELPNJJ_01624, IAELPNJJ_00074, IAELPNJJ_03485, IAELPNJJ_03486, IAELPNJJ_04021

Subsystem: Energy Metabolism